CHCC4895 (Chrats-Melkonian/mi_cheese): Nucleotide Salvage Pathway
Organism: an organism or community that the file does not name
89 reactions and 40 genes.
The model file names no subsystems; reactions are grouped by the subsystem or pathway that their identifiers have in BiGG, VMH, KEGG or MetaCyc, so a group may be only a fragment of its pathway.

- AMP + ATP ⇌ 2 ADP in the cytosol. Adenylate kinase (EC 2.7.4.3), encoded by CHCC4895_ID_33_122.
- ATP + H+ + H2O → ITP + Ammonium in the cytosol. ATP amine hydrolysis (spontaneous) (EC 3.5.4.18), spontaneous (no gene).
- H2O + ITP → H+ + IDP + Phosphate in the cytosol. Nucleoside-triphosphatase (ITP) (EC 3.6.1.5), encoded by CHCC4895_ID_28_10.
- H2O + ITP → H+ + IMP + Diphosphate in the cytosol. Nucleoside triphosphate pyrophosphorylase (itp) (EC 3.6.1.8), encoded by CHCC4895_ID_26_66.
- H2O + IMP → Inosine + Phosphate in the cytosol. 5'-nucleotidase (IMP) (EC 3.1.3.5), encoded by CHCC4895_ID_5_175.
- Inosine + Phosphate ⇌ Hypoxanthine + Alpha-D-Ribose 1-phosphate in the cytosol. Purine-nucleoside phosphorylase (Inosine) (EC 2.4.2.15), encoded by CHCC4895_ID_14_21 or CHCC4895_ID_14_26.
- Hypoxanthine + 5-Phospho-alpha-D-ribose 1-diphosphate → IMP + Diphosphate in the cytosol. Hypoxanthine phosphoribosyltransferase (Hypoxanthine) (EC 2.4.2.8), encoded by CHCC4895_ID_33_4.
- Deoxyinosine + Phosphate ⇌ 2-Deoxy-D-ribose 1-phosphate + Hypoxanthine in the cytosol. Purine-nucleoside phosphorylase (Deoxyinosine) (EC 2.4.2.4), encoded by CHCC4895_ID_14_21 or CHCC4895_ID_14_26.
- Deoxyuridine + Phosphate ⇌ 2-Deoxy-D-ribose 1-phosphate + Uracil in the cytosol. Deoxyuridine phosphorylase (EC 2.4.2.4), encoded by CHCC4895_ID_14_21 or CHCC4895_ID_14_26 or CHCC4895_ID_36_15.
- Deoxyadenosine + Phosphate ⇌ 2-Deoxy-D-ribose 1-phosphate + Adenine in the cytosol. Purine-nucleoside phosphorylase (Deoxyadenosine) (EC 2.4.2.1), encoded by CHCC4895_ID_14_21 or CHCC4895_ID_14_26.
- Deoxyguanosine + Phosphate ⇌ 2-Deoxy-D-ribose 1-phosphate + Guanine in the cytosol. Purine-nucleoside phosphorylase (Deoxyguanosine) (EC 2.4.2.4), encoded by CHCC4895_ID_14_21 or CHCC4895_ID_14_26.
- Phosphate + Thymidine ⇌ 2-Deoxy-D-ribose 1-phosphate + Thymine in the cytosol. Thymidine phosphorylase (EC 2.4.2.4), encoded by CHCC4895_ID_36_15.
- Guanine + 5-Phospho-alpha-D-ribose 1-diphosphate → GMP + Diphosphate in the cytosol. Guanine phosphoribosyltransferase (EC 2.4.2.8), encoded by CHCC4895_ID_28_5 or CHCC4895_ID_33_4 or CHCC4895_ID_9_27.
- ATP + GMP ⇌ ADP + GDP in the cytosol. Guanylate kinase (GMP:ATP) (EC 2.7.4.8), encoded by CHCC4895_ID_1_42.
- GMP + H2O → Guanosine + Phosphate in the cytosol. 5'-nucleotidase (GMP) (EC 3.1.3.5), encoded by CHCC4895_ID_5_175 or CHCC4895_ID_8_13.
- Guanosine + Phosphate ⇌ Guanine + Alpha-D-Ribose 1-phosphate in the cytosol. Purine-nucleoside phosphorylase (Guanosine) (EC 2.4.2.15), encoded by CHCC4895_ID_14_21 or CHCC4895_ID_14_26.
- Adenosine + Phosphate ⇌ Adenine + Alpha-D-Ribose 1-phosphate in the cytosol. Purine-nucleoside phosphorylase (Adenosine) (EC 2.4.2.1), encoded by CHCC4895_ID_14_21 or CHCC4895_ID_14_26.
- Adenine + 5-Phospho-alpha-D-ribose 1-diphosphate → AMP + Diphosphate in the cytosol. Adenine phosphoribosyltransferase (EC 2.4.2.8), encoded by CHCC4895_ID_28_5 or CHCC4895_ID_9_27.
- Phosphate + Xanthosine ⇌ Alpha-D-Ribose 1-phosphate + Xanthine in the cytosol. Purine-nucleoside phosphorylase (Xanthosine) (EC 2.4.2.1), encoded by CHCC4895_ID_14_21 or CHCC4895_ID_14_26.
- Phosphate + Uridine ⇌ Alpha-D-Ribose 1-phosphate + Uracil in the cytosol. Pyrimidine-nucleoside phosphorylase (uracil) (EC 2.4.2.3), encoded by CHCC4895_ID_36_15.
- 5-Phospho-alpha-D-ribose 1-diphosphate + Uracil → Diphosphate + UMP in the cytosol. Uracil phosphoribosyltransferase (EC 2.4.2.9), encoded by CHCC4895_ID_34_32 or CHCC4895_ID_3_134.
- H2O + UMP → Phosphate + Uridine in the cytosol. 5'-nucleotidase (UMP) (EC 3.1.3.5), encoded by CHCC4895_ID_10_8 or CHCC4895_ID_5_175 or CHCC4895_ID_7_61 or CHCC4895_ID_8_13.
- ATP + Uridine → ADP + H+ + UMP in the cytosol. Uridine kinase  ATPUridine (EC 2.7.1.48), encoded by CHCC4895_ID_2_28.
- ATP + UMP ⇌ ADP + UDP in the cytosol. UMP kinase (EC 2.7.4.4), encoded by CHCC4895_ID_14_40 or CHCC4895_ID_3_57.
- GTP + Uridine → GDP + H+ + UMP in the cytosol. Uridine kinase (GTP:Uridine) (EC 2.7.1.48), encoded by CHCC4895_ID_2_28.
- 5-Phospho-alpha-D-ribose 1-diphosphate + Xanthine → Diphosphate + Xanthosine 5'-phosphate in the cytosol. Xanthine phosphoribosyltransferase (EC 2.4.2.8), encoded by CHCC4895_ID_7_34.
- H2O + Xanthosine 5'-phosphate → Phosphate + Xanthosine in the cytosol. 5'-nucleotidase (XMP) (EC 3.1.3.5), encoded by CHCC4895_ID_5_175 or CHCC4895_ID_8_13.
- Cytosine + H+ + H2O → Ammonium + Uracil in the cytosol. Cytosine deaminase (EC 3.5.4.1), encoded by CHCC4895_ID_12_51.
- ATP + CMP ⇌ ADP + CDP in the cytosol. Cytidylate kinase (CMP) (EC 2.7.4.25), encoded by CHCC4895_ID_14_40.
- ATP + CDP ⇌ ADP + CTP in the cytosol. Nucleoside-diphosphate kinase (ATP:CDP) (EC 2.7.4.6), encoded by CHCC4895_ID_17_46.
- CTP + H2O → CDP + H+ + Phosphate in the cytosol. Nucleoside-triphosphatase (CTP) (EC 3.6.1.5), encoded by CHCC4895_ID_28_10.
- CDP + Reduced thioredoxin → DCDP + H2O + Oxidized thioredoxin in the cytosol. Ribonucleoside-diphosphate reductase (CDP) (EC 1.17.4.1), encoded by CHCC4895_ID_12_46 or CHCC4895_ID_28_15 or CHCC4895_ID_2_38 or (CHCC4895_ID_2_38 and CHCC4895_ID_2_39).
- ATP + DCMP ⇌ ADP + DCDP in the cytosol. Cytidylate kinase (dCMP) (EC 2.7.4.25), encoded by CHCC4895_ID_14_40.
- ATP + DCDP ⇌ ADP + DCTP in the cytosol. Nucleoside-diphosphate kinase (ATP:dCDP) (EC 2.7.4.6), encoded by CHCC4895_ID_17_46.
- DCTP + H2O → DCMP + H+ + Diphosphate in the cytosol. Nucleoside triphosphate pyrophosphorylase (dctp) (EC 3.6.1.65), encoded by CHCC4895_ID_10_3 or CHCC4895_ID_11_77 or CHCC4895_ID_7_45.
- DCMP + H2O → Deoxycytidine + Phosphate in the cytosol. 5'-nucleotidase (dCMP) (EC 3.1.3.89), encoded by CHCC4895_ID_8_13.
- Deoxycytidine + H+ + H2O → Deoxyuridine + Ammonium in the cytosol. Deoxycytidine deaminase (EC 3.5.4.5), encoded by CHCC4895_ID_36_12.
- ATP + Deoxyuridine → ADP + DUMP + H+ in the cytosol. Deoxyuridine kinase (ATP:Deoxyuridine) (EC 2.7.1.21), encoded by CHCC4895_ID_10_58.
- DUMP + H2O → Deoxyuridine + Phosphate in the cytosol. 5'-nucleotidase (dUMP) (EC 3.1.3.89), encoded by CHCC4895_ID_10_8 or CHCC4895_ID_7_61 or CHCC4895_ID_8_13.
- DUMP + 5,10-Methylenetetrahydrofolate → 7,8-Dihydrofolate + DTMP in the cytosol. Thymidylate synthase (EC 2.1.1.45), encoded by CHCC4895_ID_11_98.
- ATP + DTMP ⇌ ADP + DTDP in the cytosol. DTMP kinase (EC 2.7.4.9), encoded by CHCC4895_ID_3_104.
- ATP + DTDP ⇌ ADP + DTTP in the cytosol. Nucleoside-diphosphate kinase (ATP:dTDP) (EC 2.7.4.6), encoded by CHCC4895_ID_17_46.
- DTMP + H2O → Phosphate + Thymidine in the cytosol. 5'-nucleotidase (dTMP) (EC 3.1.3.89), encoded by CHCC4895_ID_10_8 or CHCC4895_ID_7_61 or CHCC4895_ID_8_13.
- ATP + Thymidine → ADP + DTMP + H+ in the cytosol. Thymidine kinase (ATP:thymidine) (EC 2.7.1.21), encoded by CHCC4895_ID_10_58.
- ATP + DUMP ⇌ ADP + DUDP in the cytosol. Uridylate kinase (dUMP) (EC 2.7.4.9), encoded by CHCC4895_ID_14_40 or CHCC4895_ID_3_104 or CHCC4895_ID_3_57.
- ATP + DUDP ⇌ ADP + DUTP in the cytosol. Nucleoside-diphosphate kinase (ATP:dUDP) (EC 2.7.4.6), encoded by CHCC4895_ID_17_46.
- DUTP + H2O → DUMP + H+ + Diphosphate in the cytosol. DUTP diphosphatase (EC 3.6.1.23), encoded by CHCC4895_ID_12_68.
- CDP + Glutaredoxin (reduced) → DCDP + Glutaredoxin (oxidized) + H2O in the cytosol. Ribonucleoside-diphosphate reductase (CDP) (glutaredoxin), encoded by CHCC4895_ID_2_38 or CHCC4895_ID_2_39 or (CHCC4895_ID_2_38 and CHCC4895_ID_2_39).
- CTP + H2O → CMP + H+ + Diphosphate in the cytosol. Nucleoside triphosphate pyrophosphorylase (ctp) (EC 3.6.1.8), encoded by CHCC4895_ID_10_3 or CHCC4895_ID_11_77 or CHCC4895_ID_7_45.
- CTP + Reduced thioredoxin → DCTP + H2O + Oxidized thioredoxin in the cytosol. Ribonucleoside triphosphate reductase  CTP (EC 1.17.4.2), encoded by CHCC4895_ID_12_46 or CHCC4895_ID_2_56 or CHCC4895_ID_33_77.
- CTP + Flavodoxin (reduced) - obsolete → DCTP + H2O + Flavodoxin (oxidized) - obsolete in the cytosol. Ribonucleoside-triphosphate reductase (CTP) (flavodoxin), encoded by CHCC4895_ID_2_56 or CHCC4895_ID_33_74 or (CHCC4895_ID_2_56 and CHCC4895_ID_33_74).
- CTP + 2 Flavodoxin reduced + 2 H+ → DCTP + 2 Flavodoxin semi oxidized + H2O in the cytosol. Ribonucleoside-triphosphate reductase (CTP) (flavodoxin), encoded by CHCC4895_ID_2_56 or (CHCC4895_ID_2_56 and CHCC4895_ID_33_74).
- GTP + H+ + H2O → Ammonium + XTP in the cytosol. GTP amine hydrolysis (spontaneous), spontaneous (no gene).
- H2O + XTP → H+ + Diphosphate + Xanthosine 5'-phosphate in the cytosol. Nucleoside triphosphate pyrophosphorylase (xtp) (EC 3.6.1.66), encoded by CHCC4895_ID_26_66.
- ATP + GDP ⇌ ADP + GTP in the cytosol. Nucleoside-diphosphate kinase (ATP:GDP) (EC 2.7.4.6), encoded by CHCC4895_ID_17_46.
- ATP + UDP ⇌ ADP + UTP in the cytosol. Nucleoside-diphosphate kinase (ATP:UDP) (EC 2.7.4.6), encoded by CHCC4895_ID_17_46.
- Reduced thioredoxin + UTP → DUTP + H2O + Oxidized thioredoxin in the cytosol. Ribonucleoside triphosphate reductase  UTP (EC 1.17.4.2), encoded by CHCC4895_ID_12_46 or CHCC4895_ID_2_56 or CHCC4895_ID_33_77.
- UTP + Flavodoxin (reduced) - obsolete → DUTP + H2O + Flavodoxin (oxidized) - obsolete in the cytosol. Ribonucleoside-triphosphate reductase (UTP) (flavodoxin), encoded by CHCC4895_ID_2_56 or CHCC4895_ID_33_74 or (CHCC4895_ID_2_56 and CHCC4895_ID_33_74).
- 2 Flavodoxin reduced + 2 H+ + UTP → DUTP + 2 Flavodoxin semi oxidized + H2O in the cytosol. Ribonucleoside-triphosphate reductase (UTP) (flavodoxin), encoded by CHCC4895_ID_2_56 or (CHCC4895_ID_2_56 and CHCC4895_ID_33_74).
- ATP + H+ + Nicotinate D-ribonucleotide ⇌ Deamino-NAD+ + Diphosphate in the cytosol. Nicotinate-nucleotide adenylyltransferase (EC 2.7.7.18), encoded by CHCC4895_ID_5_101.
- CMP + H2O → Cytidine + Phosphate in the cytosol. 5'-nucleotidase (CMP) (EC 3.1.3.91), encoded by CHCC4895_ID_5_175 or CHCC4895_ID_8_13.
- Cytidine + H+ + H2O → Ammonium + Uridine in the cytosol. Cytidine deaminase (EC 3.5.4.5), encoded by CHCC4895_ID_36_12.
- ATP + Cytidine → ADP + CMP + H+ in the cytosol. ATP:cytidine 5'-phosphotransferase (EC 2.7.1.48), encoded by CHCC4895_ID_2_28.
- Cytidine + GTP → CMP + GDP + H+ in the cytosol. Cytidine kinase (GTP) (EC 2.7.1.48), encoded by CHCC4895_ID_2_28.
- AMP + H2O → Adenosine + Phosphate in the cytosol. 5'-nucleotidase (AMP) (EC 3.1.3.5), encoded by CHCC4895_ID_5_175 or CHCC4895_ID_8_13.
- Adenosine + H+ + H2O → Inosine + Ammonium in the cytosol. Adenosine deaminase (EC 3.5.4.4), encoded by CHCC4895_ID_10_57.
- GTP + H2O → GDP + H+ + Phosphate in the cytosol. Nucleoside-triphosphatase (GTP) (EC 3.6.5.6), encoded by CHCC4895_ID_28_10.
- GTP + H2O → GMP + H+ + Diphosphate in the cytosol. Nucleoside triphosphate pyrophosphorylase (gtp) (EC 3.6.1.8), encoded by CHCC4895_ID_7_45.
- ADP + Reduced thioredoxin → DADP + H2O + Oxidized thioredoxin in the cytosol. Ribonucleoside-diphosphate reductase (ADP) (EC 1.17.4.1), encoded by CHCC4895_ID_12_46 or CHCC4895_ID_28_15 or CHCC4895_ID_2_38 or CHCC4895_ID_2_39.
- ATP + DAMP ⇌ ADP + DADP in the cytosol. Deoxyadenylate kinase (EC 2.7.4.3), encoded by CHCC4895_ID_33_122 or CHCC4895_ID_3_45.
- ATP + DADP ⇌ ADP + DATP in the cytosol. Nucleoside-diphosphate kinase (ATP:dADP) (EC 2.7.4.6), encoded by CHCC4895_ID_17_46.
- DATP + H2O → DAMP + H+ + Diphosphate in the cytosol. Nucleoside triphosphate pyrophosphorylase (datp) (EC 3.6.1.19), encoded by CHCC4895_ID_7_45.
- DAMP + H2O → Deoxyadenosine + Phosphate in the cytosol. 5'-nucleotidase (dAMP) (EC 3.1.3.89), encoded by CHCC4895_ID_8_13.
- Deoxyadenosine + H+ + H2O → Deoxyinosine + Ammonium in the cytosol. Deoxyadenosine deaminase (EC 3.5.4.4), encoded by CHCC4895_ID_10_57.
- ADP + Glutaredoxin (reduced) → DADP + Glutaredoxin (oxidized) + H2O in the cytosol. Ribonucleoside-diphosphate reductase (ADP) (glutaredoxin), encoded by CHCC4895_ID_2_38 or CHCC4895_ID_2_39 or (CHCC4895_ID_2_38 and CHCC4895_ID_2_39).
- GDP + Reduced thioredoxin → DGDP + H2O + Oxidized thioredoxin in the cytosol. Ribonucleoside-diphosphate reductase (GDP) (EC 1.17.4.1), encoded by CHCC4895_ID_12_46 or CHCC4895_ID_28_15 or CHCC4895_ID_2_38 or (CHCC4895_ID_2_38 and CHCC4895_ID_2_39).
- ATP + DGMP ⇌ ADP + DGDP in the cytosol. Deoxyguanylate kinase (dGMP:ATP) (EC 2.7.4.8), encoded by CHCC4895_ID_1_42.
- ATP + DGDP ⇌ ADP + DGTP in the cytosol. Nucleoside-diphosphate kinase (ATP:dGDP) (EC 2.7.4.6), encoded by CHCC4895_ID_17_46.
- DGTP + H2O → DGMP + H+ + Diphosphate in the cytosol. Nucleoside triphosphate pyrophosphorylase (dgtp) (EC 3.6.1.19), encoded by CHCC4895_ID_7_45.
- DGMP + H2O → Deoxyguanosine + Phosphate in the cytosol. 5'-nucleotidase (dGMP) (EC 3.1.3.89), encoded by CHCC4895_ID_8_13.
- GDP + Glutaredoxin (reduced) → DGDP + Glutaredoxin (oxidized) + H2O in the cytosol. Ribonucleoside-diphosphate reductase (GDP) (glutaredoxin), encoded by CHCC4895_ID_2_38 or CHCC4895_ID_2_39 or (CHCC4895_ID_2_38 and CHCC4895_ID_2_39).
- Reduced thioredoxin + UDP → DUDP + H2O + Oxidized thioredoxin in the cytosol. Ribonucleoside-diphosphate reductase (UDP) (EC 1.17.4.1), encoded by CHCC4895_ID_12_46 or CHCC4895_ID_28_15 or CHCC4895_ID_2_38 or CHCC4895_ID_2_39.
- Glutaredoxin (reduced) + UDP → DUDP + Glutaredoxin (oxidized) + H2O in the cytosol. Ribonucleoside-diphosphate reductase (UDP) (glutaredoxin), encoded by CHCC4895_ID_2_38 or CHCC4895_ID_2_39 or (CHCC4895_ID_2_38 and CHCC4895_ID_2_39).
- ATP + Reduced thioredoxin → DATP + H2O + Oxidized thioredoxin in the cytosol. Ribonucleoside triphosphate reductase  ATP (EC 1.17.4.2), encoded by CHCC4895_ID_12_46 or CHCC4895_ID_2_56 or CHCC4895_ID_33_77.
- ATP + Flavodoxin (reduced) - obsolete → DATP + H2O + Flavodoxin (oxidized) - obsolete in the cytosol. Ribonucleoside-triphosphate reductase (ATP) (flavodoxin), encoded by CHCC4895_ID_2_56 or CHCC4895_ID_33_74 or (CHCC4895_ID_2_56 and CHCC4895_ID_33_74).
- ATP + 2 Flavodoxin reduced + 2 H+ → DATP + 2 Flavodoxin semi oxidized + H2O in the cytosol. Ribonucleoside-triphosphate reductase (ATP) (flavodoxin), encoded by CHCC4895_ID_2_56 or (CHCC4895_ID_2_56 and CHCC4895_ID_33_74).
- GTP + Reduced thioredoxin → DGTP + H2O + Oxidized thioredoxin in the cytosol. Ribonucleoside triphosphate reductase  GTP (EC 1.17.4.2), encoded by CHCC4895_ID_12_46 or CHCC4895_ID_2_56 or CHCC4895_ID_33_77.
- GTP + Flavodoxin (reduced) - obsolete → DGTP + H2O + Flavodoxin (oxidized) - obsolete in the cytosol. Ribonucleoside-triphosphate reductase (GTP) (flavodoxin), encoded by CHCC4895_ID_2_56 or CHCC4895_ID_33_74 or (CHCC4895_ID_2_56 and CHCC4895_ID_33_74).
- 2 Flavodoxin reduced + GTP + 2 H+ → DGTP + 2 Flavodoxin semi oxidized + H2O in the cytosol. Ribonucleoside-triphosphate reductase (GTP) (flavodoxin), encoded by CHCC4895_ID_2_56 or (CHCC4895_ID_2_56 and CHCC4895_ID_33_74).